# Cardiolipin Biosynthesis CL(13:0/14:0/19:0/i-22:0) (SMP0666318)

Organism: Rattus norvegicus
Category: Metabolite Pathway / Metabolic
Propagated by homology from SMP0225629

## Description
Cardiolipin (CL) is an important component of the inner mitochondrial membrane where it constitutes about 20% of the total lipid composition. It is essential for the optimal function of numerous enzymes that are involved in mitochondrial energy metabolism (Wikipedia). Cardiolipin biosynthesis occurs mainly in the mitochondria, but there also exists an alternative synthesis route for CDP-diacylglycerol that takes place in the endoplasmic reticulum. This second route may supplement this pathway. All membrane-localized enzymes are coloured dark green in the image. First, dihydroxyacetone phosphate (or glycerone phosphate) from glycolysis is used by the cytosolic enzyme glycerol-3-phosphate dehydrogenase [NAD(+)] to synthesize sn-glycerol 3-phosphate. Second, the mitochondrial outer membrane enzyme glycerol-3-phosphate acyltransferase esterifies an acyl-group to the sn-1 position of sn-glycerol 3-phosphate to form 1-acyl-sn-glycerol 3-phosphate (lysophosphatidic acid or LPA). Third, the enzyme 1-acyl-sn-glycerol-3-phosphate acyltransferase converts LPA into phosphatidic acid (PA or 1,2-diacyl-sn-glycerol 3-phosphate) by esterifying an acyl-group to the sn-2 position of the glycerol backbone. PA is then transferred to the inner mitochondrial membrane to continue cardiolipin synthesis. Fourth, magnesium-dependent phosphatidate cytidylyltransferase catalyzes the conversion of PA into CDP-diacylglycerol. Fifth, CDP-diacylglycerol--glycerol-3-phosphate 3-phosphatidyltransferase synthesizes phosphatidylglycerophosphate (PGP). Sixth, phosphatidylglycerophosphatase and protein-tyrosine phosphatase dephosphorylates PGP to form phosphatidylglycerol (PG). Last, cardiolipin synthase catalyzes the synthesis of cardiolipin by transferring a phosphatidyl group from a second CDP-diacylglycerol to PG. It requires a divalent metal cation cofactor.

## References
PMID 15057822, PMID 22673903, PMID 15489334, PMID 15632090